A KEGG organism pathway
Organism: Amycolatopsis sp. DSM 110486 (Prokaryotes > Bacteria > Actinomycetota > Amycolatopsis)
Genes are placed on KEGG's reference pathway by orthology. The organism may not use every step.
Only part of this genome's gene assignments is listed here.

[Reaction sequence 1 (genes listed for only part of it)]
(1) Lycopene <=> gamma-Carotene (R05341, EC 5.5.1.19). Catalysed by lycopene beta-cyclase: K1T34_33445.
(2) gamma-Carotene <=> beta-Carotene (R03824, EC 5.5.1.19). Catalysed by lycopene beta-cyclase: K1T34_33445.
(3) beta-Carotene => beta-Cryptoxanthin. Reaction R07558.
(4) beta-Cryptoxanthin => Zeaxanthin. Reaction R07559.

[Further reactions]
  15-cis-Phytoene => all-trans-Phytofluene. 15-cis-Phytoene + Acceptor <=> all-trans-Phytofluene + Reduced acceptor (R09692, EC 1.3.99.28, 1.3.99.29, 1.3.99.31). Catalysed by phytoene desaturase: crtI (K1T34_29655).
  all-trans-Phytofluene => all-trans-zeta-Carotene. all-trans-Phytofluene + Acceptor <=> all-trans-zeta-Carotene + Reduced acceptor (R04787, EC 1.3.99.28, 1.3.99.29, 1.3.99.31). Catalysed by phytoene desaturase: crtI.
  all-trans-zeta-Carotene => all-trans-Neurosporene. all-trans-zeta-Carotene + Reduced acceptor + Oxygen <=> all-trans-Neurosporene + 2 H2O + Acceptor (R04798, EC 1.3.99.26, 1.3.99.28, 1.3.99.31). Catalysed by phytoene desaturase: crtI.
  all-trans-Neurosporene => Lycopene. all-trans-Neurosporene + Reduced acceptor + Oxygen <=> Lycopene + Acceptor + 2 H2O (R04800, EC 1.3.99.26, 1.3.99.31). Catalysed by phytoene desaturase: crtI.
  delta-Carotene <=> alpha-Carotene (R06962, EC 5.5.1.19). Catalysed by lycopene beta-cyclase: K1T34_33445.
  all-trans-Neurosporene <=> beta-Zeacarotene (R04801, EC 5.5.1.19). Catalysed by lycopene beta-cyclase: K1T34_33445.
  beta-Zeacarotene <=> 7,8-Dihydro-beta-carotene (R07856, EC 5.5.1.19). Catalysed by lycopene beta-cyclase: K1T34_33445.

Name of this pathway: Carotenoid biosynthesis - Amycolatopsis sp. DSM 110486
KEGG pathway amyd00906
Class: Metabolism > Metabolism of terpenoids and polyketides
